Porphyrin and chlorophyll metabolism in an organism or community that the file does not name
Subsystem of bc1015 (lanl/metconsin), a genome-scale metabolic model of an organism or community that the file does not name. It holds 13 reactions and 1 gene.
The model file names no subsystems; reactions are grouped by the subsystem or pathway that their identifiers have in BiGG, VMH, KEGG or MetaCyc, so a group may be only a fragment of its pathway.

- 4 H2O + 4 ATP + 4 L-Glutamine + Adenosyl cobyrinate diamide => 4 ADP + 4 Phosphate + 4 L-Glutamate + 4 H+ + Adenosylcobyric acid in the cytosol. adenosylcobyric acid synthase (glutamine-hydrolysing) (EC 6.3.5.10), encoded by POCALOBI_02056. Rhea 23259; KEGG R05225; MetaNetX MNXR95441, MNXR109403.
- H+ + Cobinamide + ATP => Triphosphate + Adenosyl cobinamide in the cytosol. ATP:cobinamide Cobeta-adenosyltransferase (EC 2.5.1.17), no gene assigned. Rhea 14728; KEGG R07268; MetaNetX MNXR134792, MNXR110951.
- ATP + Adenosyl cobinamide => H+ + ADP + Adenosyl cobinamide phosphate in the cytosol. Adenosyl cobinamide kinase (EC 2.7.1.156), no gene assigned. Rhea 15770, 15772; KEGG R05221; MetaNetX MNXR95465.
- GTP + Adenosyl cobinamide phosphate => H+ + PPi + Adenosylcobinamide-GDP in the cytosol. Adenosyl cobinamide phosphate guanyltransferase (EC 2.7.7.62), no gene assigned. Rhea 22715; KEGG R05222; MetaNetX MNXR95216.
- alpha-Ribazole + Adenosylcobinamide-GDP => Calomide + H+ + GMP in the cytosol. Adenosylcobalamin 5'-phosphate synthase (EC 2.7.8.26), no gene assigned. Rhea 16052; KEGG R05223; MetaNetX MNXR125857.
- Dimethylbenzimidazole + Nicotinate ribonucleotide => alpha-Ribazole 5'-phosphate + Niacin + H+ in the cytosol. Nicotinate-nucleotide:dimethylbenzimidazole phospho-D-ribosyltransferase (EC 2.4.2.21), no gene assigned. Rhea 11197, 11199; KEGG R04148; MetaNetX MNXR139254, MNXR101979.
- alpha-Ribazole 5'-phosphate + H2O => Phosphate + alpha-Ribazole in the cytosol. alpha-ribazole 5-phosphate phosphatase (EC 3.1.3.73), no gene assigned. Rhea 30370, 24459; KEGG R04594; MetaNetX MNXR104116.
- 2 5-Aminolevulinate => H+ + Porphobilinogen + 2 H2O in the cytosol. 5-aminolevulinate hydro-lyase (adding 5-aminolevulinate and cyclizing; porphobilinogen-forming) (EC 4.2.1.24), no gene assigned. Rhea 24067; KEGG R00036; MetaNetX MNXR103095.
- 4 Porphobilinogen + H2O => 4 NH3 + Hydroxymethylbilane in the cytosol. porphobilinogen:(4-[2-carboxyethyl]-3-[carboxymethyl]pyrrol-2-yl)methyltransferase (hydrolysing) (EC 4.3.1.8, 2.5.1.61), no gene assigned. Rhea 13186, 13188; KEGG R00084; MetaNetX MNXR100658.
- Hydroxymethylbilane => H2O + UroporphyrinogenIII in the cytosol. Hydroxymethylbilane hydro-lyase(cyclizing) (EC 4.2.1.75), no gene assigned. Rhea 18968; KEGG R03165; MetaNetX MNXR105139.
- UroporphyrinogenIII + 2 S-Adenosyl-L-methionine => 2 S-Adenosyl-homocysteine + H+ + Precorrin 2 in the cytosol. S-Adenosyl-L-methionine:uroporphyrin-III C-methyltransferase (EC 2.1.1.107), no gene assigned. Rhea 19090, 32462; KEGG R03194; MetaNetX MNXR105137.
- Precorrin 2 + NADP => 2 H+ + NADPH + Sirohydrochlorin in the cytosol. sirohydrochlorin dehydrogenase, no gene assigned. MetaNetX MNXR102395.
- Sirohydrochlorin + Fe2+ => Siroheme + 2 H+ in the cytosol. S-Adenosyl-L-methionine:uroporphyrin-III C-methyltransferase (EC 4.99.1.4), no gene assigned. Rhea 24361, 24363; KEGG R02864; MetaNetX MNXR104375.